ecModel_batch (SysBioChalmers/EnzymeConstrained_humanModels): Formation and hydrolysis of cholesterol esters
Organism: Homo sapiens
132 reactions and 2 genes.

1. (No1) (HMR_3540No1)
   cholesterol-ester-myrist [lysosome] + H2O [lysosome] + 6.7022e-07 prot_P38571 [extracellular] -> cholesterol [lysosome] + H+ [lysosome] + myristic acid [lysosome]
   Genes: LIPA

2. (No1) (HMR_3545No1)
   cholesterol-ester-palm [lysosome] + H2O [lysosome] + 6.7022e-07 prot_P38571 [extracellular] -> cholesterol [lysosome] + H+ [lysosome] + palmitate [lysosome]
   Genes: LIPA

3. (No1) (HMR_3547No1)
   cholesterol-ester-palmn [lysosome] + H2O [lysosome] + 6.7022e-07 prot_P38571 [extracellular] -> cholesterol [lysosome] + H+ [lysosome] + palmitolate [lysosome]
   Genes: LIPA

4. (No1) (HMR_3551No1)
   cholesterol-ester-stea [lysosome] + H2O [lysosome] + 6.7022e-07 prot_P38571 [extracellular] -> cholesterol [lysosome] + H+ [lysosome] + stearate [lysosome]
   Genes: LIPA

5. (No1) (HMR_3552No1)
   cholesterol-ester-ol [lysosome] + H2O [lysosome] + 6.7022e-07 prot_P38571 [extracellular] -> cholesterol [lysosome] + H+ [lysosome] + oleate [lysosome]
   Genes: LIPA

6. (No1) (HMR_3554No1)
   cholesterol-ester-cis-vac [lysosome] + H2O [lysosome] + 6.7022e-07 prot_P38571 [extracellular] -> cholesterol [lysosome] + cis-vaccenic acid [lysosome] + H+ [lysosome]
   Genes: LIPA

7. (No1) (HMR_3574No1)
   cholesterol-ester-linolen [lysosome] + H2O [lysosome] + 6.7022e-07 prot_P38571 [extracellular] -> cholesterol [lysosome] + H+ [lysosome] + linolenate [lysosome]
   Genes: LIPA

8. (No1) (HMR_3575No1)
   cholesterol-ester-6,9,12,15-octa [lysosome] + H2O [lysosome] + 6.7022e-07 prot_P38571 [extracellular] -> cholesterol [lysosome] + H+ [lysosome] + stearidonic acid [lysosome]
   Genes: LIPA

9. (No1) (HMR_3576No1)
   cholesterol-ester-8,11,14,17-eico [lysosome] + H2O [lysosome] + 6.7022e-07 prot_P38571 [extracellular] -> cholesterol [lysosome] + H+ [lysosome] + omega-3-arachidonic acid [lysosome]
   Genes: LIPA

10. (No1) (HMR_3577No1)
   cholesterol-ester-5,8,11,14,17-eico [lysosome] + H2O [lysosome] + 6.7022e-07 prot_P38571 [extracellular] -> cholesterol [lysosome] + EPA [lysosome] + H+ [lysosome]
   Genes: LIPA

11. (No1) (HMR_3578No1)
   cholesterol-ester-7,10,13,16,19-docosa [lysosome] + H2O [lysosome] + 6.7022e-07 prot_P38571 [extracellular] -> cholesterol [lysosome] + DPA [lysosome] + H+ [lysosome]
   Genes: LIPA

12. (No1) (HMR_3581No1)
   cholesterol-ester-4,7,10,13,16,19-doco [lysosome] + H2O [lysosome] + 6.7022e-07 prot_P38571 [extracellular] -> cholesterol [lysosome] + DHA [lysosome] + H+ [lysosome]
   Genes: LIPA

13. (No1) (HMR_3586No1)
   cholesterol-ester-lin [lysosome] + H2O [lysosome] + 6.7022e-07 prot_P38571 [extracellular] -> cholesterol [lysosome] + H+ [lysosome] + linoleate [lysosome]
   Genes: LIPA

14. (No1) (HMR_3587No1)
   cholesterol-ester-gamma-lin [lysosome] + H2O [lysosome] + 6.7022e-07 prot_P38571 [extracellular] -> cholesterol [lysosome] + gamma-linolenate [lysosome] + H+ [lysosome]
   Genes: LIPA

15. (No1) (HMR_3588No1)
   cholesterol-ester-dihomo-gamma [lysosome] + H2O [lysosome] + 6.7022e-07 prot_P38571 [extracellular] -> cholesterol [lysosome] + dihomo-gamma-linolenate [lysosome] + H+ [lysosome]
   Genes: LIPA

16. (No1) (HMR_3589No1)
   cholesterol-ester-arach [lysosome] + H2O [lysosome] + 6.7022e-07 prot_P38571 [extracellular] -> arachidonate [lysosome] + cholesterol [lysosome] + H+ [lysosome]
   Genes: LIPA

17. (No1) (HMR_3590No1)
   cholesterol-ester-7,10,13,16-docosa [lysosome] + H2O [lysosome] + 6.7022e-07 prot_P38571 [extracellular] -> adrenic acid [lysosome] + cholesterol [lysosome] + H+ [lysosome]
   Genes: LIPA

18. (No1) (HMR_3593No1)
   cholesterol-ester-4,7,10,13,16-docosa [lysosome] + H2O [lysosome] + 6.7022e-07 prot_P38571 [extracellular] -> (4Z,7Z,10Z,13Z,16Z)-DPA [lysosome] + cholesterol [lysosome] + H+ [lysosome]
   Genes: LIPA

19. (No1) (HMR_3625No1)
   cholesterol [endoplasmic reticulum] + lauroyl-CoA [endoplasmic reticulum] + 2.69e-08 prot_P35610 [extracellular] -> cholesterol-ester-laur [endoplasmic reticulum] + CoA [endoplasmic reticulum]
   Genes: SOAT1

20. (No1) (HMR_3684No1)
   cholesterol-ester-laur [endoplasmic reticulum] + H2O [endoplasmic reticulum] + 6.7022e-07 prot_P38571 [extracellular] -> cholesterol [endoplasmic reticulum] + H+ [endoplasmic reticulum] + lauric acid [endoplasmic reticulum]
   Genes: LIPA

21. (No1) (HMR_3626No1)
   cholesterol [endoplasmic reticulum] + tridecanoyl-CoA [endoplasmic reticulum] + 2.69e-08 prot_P35610 [extracellular] -> cholesterol-ester-tridec [endoplasmic reticulum] + CoA [endoplasmic reticulum]
   Genes: SOAT1

22. (No1) (HMR_3685No1)
   cholesterol-ester-tridec [endoplasmic reticulum] + H2O [endoplasmic reticulum] + 6.7022e-07 prot_P38571 [extracellular] -> cholesterol [endoplasmic reticulum] + H+ [endoplasmic reticulum] + tridecylic acid [endoplasmic reticulum]
   Genes: LIPA

23. (No1) (HMR_3627No1)
   cholesterol [endoplasmic reticulum] + myristoyl-CoA [endoplasmic reticulum] + 2.69e-08 prot_P35610 [extracellular] -> cholesterol-ester-myrist [endoplasmic reticulum] + CoA [endoplasmic reticulum]
   Genes: SOAT1

24. (No1) (HMR_3686No1)
   cholesterol-ester-myrist [endoplasmic reticulum] + H2O [endoplasmic reticulum] + 6.7022e-07 prot_P38571 [extracellular] -> cholesterol [endoplasmic reticulum] + H+ [endoplasmic reticulum] + myristic acid [endoplasmic reticulum]
   Genes: LIPA

25. (No1) (HMR_3628No1)
   (9E)-tetradecenoyl-CoA [endoplasmic reticulum] + cholesterol [endoplasmic reticulum] + 2.69e-08 prot_P35610 [extracellular] -> cholesterol-ester-9-tetrade [endoplasmic reticulum] + CoA [endoplasmic reticulum]
   Genes: SOAT1

26. (No1) (HMR_3687No1)
   cholesterol-ester-9-tetrade [endoplasmic reticulum] + H2O [endoplasmic reticulum] + 6.7022e-07 prot_P38571 [extracellular] -> (9E)-tetradecenoic acid [endoplasmic reticulum] + cholesterol [endoplasmic reticulum] + H+ [endoplasmic reticulum]
   Genes: LIPA

27. (No1) (HMR_3629No1)
   (7Z)-tetradecenoyl-CoA [endoplasmic reticulum] + cholesterol [endoplasmic reticulum] + 2.69e-08 prot_P35610 [extracellular] -> cholesterol-ester-7-tetrade [endoplasmic reticulum] + CoA [endoplasmic reticulum]
   Genes: SOAT1

28. (No1) (HMR_3688No1)
   cholesterol-ester-7-tetrade [endoplasmic reticulum] + H2O [endoplasmic reticulum] + 6.7022e-07 prot_P38571 [extracellular] -> (7Z)-tetradecenoic acid [endoplasmic reticulum] + cholesterol [endoplasmic reticulum] + H+ [endoplasmic reticulum]
   Genes: LIPA

29. (No1) (HMR_3630No1)
   5-tetradecenoyl-CoA [endoplasmic reticulum] + cholesterol [endoplasmic reticulum] + 2.69e-08 prot_P35610 [extracellular] -> cholesterol-ester-5-tetra [endoplasmic reticulum] + CoA [endoplasmic reticulum]
   Genes: SOAT1

30. (No1) (HMR_3689No1)
   cholesterol-ester-5-tetra [endoplasmic reticulum] + H2O [endoplasmic reticulum] + 6.7022e-07 prot_P38571 [extracellular] -> cholesterol [endoplasmic reticulum] + H+ [endoplasmic reticulum] + physeteric acid [endoplasmic reticulum]
   Genes: LIPA

31. (No1) (HMR_3631No1)
   cholesterol [endoplasmic reticulum] + pentadecanoyl-CoA [endoplasmic reticulum] + 2.69e-08 prot_P35610 [extracellular] -> cholesterol-ester-penta [endoplasmic reticulum] + CoA [endoplasmic reticulum]
   Genes: SOAT1

32. (No1) (HMR_3690No1)
   cholesterol-ester-penta [endoplasmic reticulum] + H2O [endoplasmic reticulum] + 6.7022e-07 prot_P38571 [extracellular] -> cholesterol [endoplasmic reticulum] + H+ [endoplasmic reticulum] + pentadecylic acid [endoplasmic reticulum]
   Genes: LIPA

33. (No1) (HMR_3632No1)
   cholesterol [endoplasmic reticulum] + palmitoyl-CoA [endoplasmic reticulum] + 2.69e-08 prot_P35610 [extracellular] -> cholesterol-ester-palm [endoplasmic reticulum] + CoA [endoplasmic reticulum]
   Genes: SOAT1

34. (No1) (HMR_3691No1)
   cholesterol-ester-palm [endoplasmic reticulum] + H2O [endoplasmic reticulum] + 6.7022e-07 prot_P38571 [extracellular] -> cholesterol [endoplasmic reticulum] + H+ [endoplasmic reticulum] + palmitate [endoplasmic reticulum]
   Genes: LIPA

35. (No1) (HMR_3633No1)
   7-hexadecenoyl-CoA [endoplasmic reticulum] + cholesterol [endoplasmic reticulum] + 2.69e-08 prot_P35610 [extracellular] -> cholesterol-ester-7-hexa [endoplasmic reticulum] + CoA [endoplasmic reticulum]
   Genes: SOAT1

36. (No1) (HMR_3692No1)
   cholesterol-ester-7-hexa [endoplasmic reticulum] + H2O [endoplasmic reticulum] + 6.7022e-07 prot_P38571 [extracellular] -> 7-palmitoleic acid [endoplasmic reticulum] + cholesterol [endoplasmic reticulum] + H+ [endoplasmic reticulum]
   Genes: LIPA

37. (No1) (HMR_3634No1)
   cholesterol [endoplasmic reticulum] + palmitoleoyl-CoA [endoplasmic reticulum] + 2.69e-08 prot_P35610 [extracellular] -> cholesterol-ester-palmn [endoplasmic reticulum] + CoA [endoplasmic reticulum]
   Genes: SOAT1

38. (No1) (HMR_3693No1)
   cholesterol-ester-palmn [endoplasmic reticulum] + H2O [endoplasmic reticulum] + 6.7022e-07 prot_P38571 [extracellular] -> cholesterol [endoplasmic reticulum] + H+ [endoplasmic reticulum] + palmitolate [endoplasmic reticulum]
   Genes: LIPA

39. (No1) (HMR_3635No1)
   cholesterol [endoplasmic reticulum] + heptadecanoyl-CoA [endoplasmic reticulum] + 2.69e-08 prot_P35610 [extracellular] -> cholesterol-ester-hepta [endoplasmic reticulum] + CoA [endoplasmic reticulum]
   Genes: SOAT1

40. (No1) (HMR_3694No1)
   cholesterol-ester-hepta [endoplasmic reticulum] + H2O [endoplasmic reticulum] + 6.7022e-07 prot_P38571 [extracellular] -> cholesterol [endoplasmic reticulum] + H+ [endoplasmic reticulum] + margaric acid [endoplasmic reticulum]
   Genes: LIPA

41. (No1) (HMR_3636No1)
   (10Z)-heptadecenoyl-CoA [endoplasmic reticulum] + cholesterol [endoplasmic reticulum] + 2.69e-08 prot_P35610 [extracellular] -> cholesterol-ester-10-hepta [endoplasmic reticulum] + CoA [endoplasmic reticulum]
   Genes: SOAT1

42. (No1) (HMR_3695No1)
   cholesterol-ester-10-hepta [endoplasmic reticulum] + H2O [endoplasmic reticulum] + 6.7022e-07 prot_P38571 [extracellular] -> (10Z)-heptadecenoic acid [endoplasmic reticulum] + cholesterol [endoplasmic reticulum] + H+ [endoplasmic reticulum]
   Genes: LIPA

43. (No1) (HMR_3637No1)
   9-heptadecenoyl-CoA [endoplasmic reticulum] + cholesterol [endoplasmic reticulum] + 2.69e-08 prot_P35610 [extracellular] -> cholesterol-ester-9-heptade [endoplasmic reticulum] + CoA [endoplasmic reticulum]
   Genes: SOAT1

44. (No1) (HMR_3696No1)
   cholesterol-ester-9-heptade [endoplasmic reticulum] + H2O [endoplasmic reticulum] + 6.7022e-07 prot_P38571 [extracellular] -> 9-heptadecylenic acid [endoplasmic reticulum] + cholesterol [endoplasmic reticulum] + H+ [endoplasmic reticulum]
   Genes: LIPA

45. (No1) (HMR_3638No1)
   cholesterol [endoplasmic reticulum] + stearoyl-CoA [endoplasmic reticulum] + 2.69e-08 prot_P35610 [extracellular] -> cholesterol-ester-stea [endoplasmic reticulum] + CoA [endoplasmic reticulum]
   Genes: SOAT1

46. (No1) (HMR_3697No1)
   cholesterol-ester-stea [endoplasmic reticulum] + H2O [endoplasmic reticulum] + 6.7022e-07 prot_P38571 [extracellular] -> cholesterol [endoplasmic reticulum] + H+ [endoplasmic reticulum] + stearate [endoplasmic reticulum]
   Genes: LIPA

47. (No1) (HMR_3639No1)
   (13Z)-octadecenoyl-CoA [endoplasmic reticulum] + cholesterol [endoplasmic reticulum] + 2.69e-08 prot_P35610 [extracellular] -> cholesterol-ester-13-octade [endoplasmic reticulum] + CoA [endoplasmic reticulum]
   Genes: SOAT1

48. (No1) (HMR_3698No1)
   cholesterol-ester-13-octade [endoplasmic reticulum] + H2O [endoplasmic reticulum] + 6.7022e-07 prot_P38571 [extracellular] -> (13Z)-octadecenoic acid [endoplasmic reticulum] + cholesterol [endoplasmic reticulum] + H+ [endoplasmic reticulum]
   Genes: LIPA

49. (No1) (HMR_3640No1)
   cholesterol [endoplasmic reticulum] + cis-vaccenoyl-CoA [endoplasmic reticulum] + 2.69e-08 prot_P35610 [extracellular] -> cholesterol-ester-cis-vac [endoplasmic reticulum] + CoA [endoplasmic reticulum]
   Genes: SOAT1

50. (No1) (HMR_3699No1)
   cholesterol-ester-cis-vac [endoplasmic reticulum] + H2O [endoplasmic reticulum] + 6.7022e-07 prot_P38571 [extracellular] -> cholesterol [endoplasmic reticulum] + cis-vaccenic acid [endoplasmic reticulum] + H+ [endoplasmic reticulum]
   Genes: LIPA

51. (No1) (HMR_3641No1)
   cholesterol [endoplasmic reticulum] + oleoyl-CoA [endoplasmic reticulum] + 2.69e-08 prot_P35610 [extracellular] -> cholesterol-ester-ol [endoplasmic reticulum] + CoA [endoplasmic reticulum]
   Genes: SOAT1

52. (No1) (HMR_3700No1)
   cholesterol-ester-ol [endoplasmic reticulum] + H2O [endoplasmic reticulum] + 6.7022e-07 prot_P38571 [extracellular] -> cholesterol [endoplasmic reticulum] + H+ [endoplasmic reticulum] + oleate [endoplasmic reticulum]
   Genes: LIPA

53. (No1) (HMR_3642No1)
   (9E)-octadecenoyl-CoA [endoplasmic reticulum] + cholesterol [endoplasmic reticulum] + 2.69e-08 prot_P35610 [extracellular] -> cholesterol-ester-9-octa [endoplasmic reticulum] + CoA [endoplasmic reticulum]
   Genes: SOAT1

54. (No1) (HMR_3701No1)
   cholesterol-ester-9-octa [endoplasmic reticulum] + H2O [endoplasmic reticulum] + 6.7022e-07 prot_P38571 [extracellular] -> cholesterol [endoplasmic reticulum] + elaidate [endoplasmic reticulum] + H+ [endoplasmic reticulum]
   Genes: LIPA

55. (No1) (HMR_3643No1)
   (7Z)-octadecenoyl-CoA [endoplasmic reticulum] + cholesterol [endoplasmic reticulum] + 2.69e-08 prot_P35610 [extracellular] -> cholesterol-ester-7-octade [endoplasmic reticulum] + CoA [endoplasmic reticulum]
   Genes: SOAT1

56. (No1) (HMR_3644No1)
   (6Z,9Z)-octadecadienoyl-CoA [endoplasmic reticulum] + cholesterol [endoplasmic reticulum] + 2.69e-08 prot_P35610 [extracellular] -> cholesterol-ester-6,9-octa [endoplasmic reticulum] + CoA [endoplasmic reticulum]
   Genes: SOAT1

57. (No1) (HMR_3703No1)
   cholesterol-ester-6,9-octa [endoplasmic reticulum] + H2O [endoplasmic reticulum] + 6.7022e-07 prot_P38571 [extracellular] -> (6Z,9Z)-octadecadienoic acid [endoplasmic reticulum] + cholesterol [endoplasmic reticulum] + H+ [endoplasmic reticulum]
   Genes: LIPA

58. (No1) (HMR_3645No1)
   cholesterol [endoplasmic reticulum] + nonadecanoyl-CoA [endoplasmic reticulum] + 2.69e-08 prot_P35610 [extracellular] -> cholesterol-ester-nanode [endoplasmic reticulum] + CoA [endoplasmic reticulum]
   Genes: SOAT1

59. (No1) (HMR_3704No1)
   cholesterol-ester-nanode [endoplasmic reticulum] + H2O [endoplasmic reticulum] + 6.7022e-07 prot_P38571 [extracellular] -> cholesterol [endoplasmic reticulum] + H+ [endoplasmic reticulum] + nonadecylic acid [endoplasmic reticulum]
   Genes: LIPA

60. (No1) (HMR_3646No1)
   cholesterol [endoplasmic reticulum] + eicosanoyl-CoA [endoplasmic reticulum] + 2.69e-08 prot_P35610 [extracellular] -> cholesterol-ester-eico [endoplasmic reticulum] + CoA [endoplasmic reticulum]
   Genes: SOAT1

61. (No1) (HMR_3705No1)
   cholesterol-ester-eico [endoplasmic reticulum] + H2O [endoplasmic reticulum] + 6.7022e-07 prot_P38571 [extracellular] -> cholesterol [endoplasmic reticulum] + eicosanoate [endoplasmic reticulum] + H+ [endoplasmic reticulum]
   Genes: LIPA

62. (No1) (HMR_3647No1)
   (13Z)-eicosenoyl-CoA [endoplasmic reticulum] + cholesterol [endoplasmic reticulum] + 2.69e-08 prot_P35610 [extracellular] -> cholesterol-ester-13-eicose [endoplasmic reticulum] + CoA [endoplasmic reticulum]
   Genes: SOAT1

63. (No1) (HMR_3706No1)
   cholesterol-ester-13-eicose [endoplasmic reticulum] + H2O [endoplasmic reticulum] + 6.7022e-07 prot_P38571 [extracellular] -> (13Z)-eicosenoic acid [endoplasmic reticulum] + cholesterol [endoplasmic reticulum] + H+ [endoplasmic reticulum]
   Genes: LIPA

64. (No1) (HMR_3648No1)
   (11Z)-eicosenoyl-CoA [endoplasmic reticulum] + cholesterol [endoplasmic reticulum] + 2.69e-08 prot_P35610 [extracellular] -> cholesterol-ester-11-eico [endoplasmic reticulum] + CoA [endoplasmic reticulum]
   Genes: SOAT1

65. (No1) (HMR_3707No1)
   cholesterol-ester-11-eico [endoplasmic reticulum] + H2O [endoplasmic reticulum] + 6.7022e-07 prot_P38571 [extracellular] -> cholesterol [endoplasmic reticulum] + cis-gondoic acid [endoplasmic reticulum] + H+ [endoplasmic reticulum]
   Genes: LIPA

66. (No1) (HMR_3649No1)
   9-eicosenoyl-CoA [endoplasmic reticulum] + cholesterol [endoplasmic reticulum] + 2.69e-08 prot_P35610 [extracellular] -> cholesterol-ester-9-eicose [endoplasmic reticulum] + CoA [endoplasmic reticulum]
   Genes: SOAT1

67. (No1) (HMR_3708No1)
   cholesterol-ester-9-eicose [endoplasmic reticulum] + H2O [endoplasmic reticulum] + 6.7022e-07 prot_P38571 [extracellular] -> 9-eicosenoic acid [endoplasmic reticulum] + cholesterol [endoplasmic reticulum] + H+ [endoplasmic reticulum]
   Genes: LIPA

68. (No1) (HMR_3650No1)
   (8Z,11Z)-eicosadienoyl-CoA [endoplasmic reticulum] + cholesterol [endoplasmic reticulum] + 2.69e-08 prot_P35610 [extracellular] -> cholesterol-ester-8,11-eico [endoplasmic reticulum] + CoA [endoplasmic reticulum]
   Genes: SOAT1

69. (No1) (HMR_3709No1)
   cholesterol-ester-8,11-eico [endoplasmic reticulum] + H2O [endoplasmic reticulum] + 6.7022e-07 prot_P38571 [extracellular] -> 8,11-eicosadienoic acid [endoplasmic reticulum] + cholesterol [endoplasmic reticulum] + H+ [endoplasmic reticulum]
   Genes: LIPA

70. (No1) (HMR_3651No1)
   (5Z,8Z,11Z)-eicosatrienoyl-CoA [endoplasmic reticulum] + cholesterol [endoplasmic reticulum] + 2.69e-08 prot_P35610 [extracellular] -> cholesterol-ester-5,8,11-eico [endoplasmic reticulum] + CoA [endoplasmic reticulum]
   Genes: SOAT1

71. (No1) (HMR_3710No1)
   cholesterol-ester-5,8,11-eico [endoplasmic reticulum] + H2O [endoplasmic reticulum] + 6.7022e-07 prot_P38571 [extracellular] -> cholesterol [endoplasmic reticulum] + H+ [endoplasmic reticulum] + mead acid [endoplasmic reticulum]
   Genes: LIPA

72. (No1) (HMR_3652No1)
   cholesterol [endoplasmic reticulum] + heneicosanoyl-CoA [endoplasmic reticulum] + 2.69e-08 prot_P35610 [extracellular] -> cholesterol-ester-heneico [endoplasmic reticulum] + CoA [endoplasmic reticulum]
   Genes: SOAT1

73. (No1) (HMR_3711No1)
   cholesterol-ester-heneico [endoplasmic reticulum] + H2O [endoplasmic reticulum] + 6.7022e-07 prot_P38571 [extracellular] -> cholesterol [endoplasmic reticulum] + H+ [endoplasmic reticulum] + henicosanoic acid [endoplasmic reticulum]
   Genes: LIPA

74. (No1) (HMR_3653No1)
   cholesterol [endoplasmic reticulum] + docosanoyl-CoA [endoplasmic reticulum] + 2.69e-08 prot_P35610 [extracellular] -> cholesterol-ester-docosa [endoplasmic reticulum] + CoA [endoplasmic reticulum]
   Genes: SOAT1

75. (No1) (HMR_3712No1)
   cholesterol-ester-docosa [endoplasmic reticulum] + H2O [endoplasmic reticulum] + 6.7022e-07 prot_P38571 [extracellular] -> behenic acid [endoplasmic reticulum] + cholesterol [endoplasmic reticulum] + H+ [endoplasmic reticulum]
   Genes: LIPA

76. (No1) (HMR_3654No1)
   (13Z)-docosenoyl-CoA [endoplasmic reticulum] + cholesterol [endoplasmic reticulum] + 2.69e-08 prot_P35610 [extracellular] -> cholesterol-ester-13-docose [endoplasmic reticulum] + CoA [endoplasmic reticulum]
   Genes: SOAT1

77. (No1) (HMR_3713No1)
   cholesterol-ester-13-docose [endoplasmic reticulum] + H2O [endoplasmic reticulum] + 6.7022e-07 prot_P38571 [extracellular] -> cholesterol [endoplasmic reticulum] + cis-erucic acid [endoplasmic reticulum] + H+ [endoplasmic reticulum]
   Genes: LIPA

78. (No1) (HMR_3655No1)
   (11Z)-docosenoyl-CoA [endoplasmic reticulum] + cholesterol [endoplasmic reticulum] + 2.69e-08 prot_P35610 [extracellular] -> cholesterol-ester-11-docose [endoplasmic reticulum] + CoA [endoplasmic reticulum]
   Genes: SOAT1

79. (No1) (HMR_3714No1)
   cholesterol-ester-11-docose [endoplasmic reticulum] + H2O [endoplasmic reticulum] + 6.7022e-07 prot_P38571 [extracellular] -> cholesterol [endoplasmic reticulum] + cis-cetoleic acid [endoplasmic reticulum] + H+ [endoplasmic reticulum]
   Genes: LIPA

80. (No1) (HMR_3656No1)
   cholesterol [endoplasmic reticulum] + tricosanoyl-CoA [endoplasmic reticulum] + 2.69e-08 prot_P35610 [extracellular] -> cholesterol-ester-trico [endoplasmic reticulum] + CoA [endoplasmic reticulum]
   Genes: SOAT1

81. (No1) (HMR_3715No1)
   cholesterol-ester-trico [endoplasmic reticulum] + H2O [endoplasmic reticulum] + 6.7022e-07 prot_P38571 [extracellular] -> cholesterol [endoplasmic reticulum] + H+ [endoplasmic reticulum] + tricosanoic acid [endoplasmic reticulum]
   Genes: LIPA

82. (No1) (HMR_3657No1)
   cholesterol [endoplasmic reticulum] + tetracosanoyl-CoA [endoplasmic reticulum] + 2.69e-08 prot_P35610 [extracellular] -> cholesterol-ester-tetraco [endoplasmic reticulum] + CoA [endoplasmic reticulum]
   Genes: SOAT1

83. (No1) (HMR_3716No1)
   cholesterol-ester-tetraco [endoplasmic reticulum] + H2O [endoplasmic reticulum] + 6.7022e-07 prot_P38571 [extracellular] -> cholesterol [endoplasmic reticulum] + H+ [endoplasmic reticulum] + lignocerate [endoplasmic reticulum]
   Genes: LIPA

84. (No1) (HMR_3658No1)
   (15Z)-tetracosenoyl-CoA [endoplasmic reticulum] + cholesterol [endoplasmic reticulum] + 2.69e-08 prot_P35610 [extracellular] -> cholesterol-ester-15-tetra [endoplasmic reticulum] + CoA [endoplasmic reticulum]
   Genes: SOAT1

85. (No1) (HMR_3717No1)
   cholesterol-ester-15-tetra [endoplasmic reticulum] + H2O [endoplasmic reticulum] + 6.7022e-07 prot_P38571 [extracellular] -> cholesterol [endoplasmic reticulum] + H+ [endoplasmic reticulum] + nervonic acid [endoplasmic reticulum]
   Genes: LIPA

86. (No1) (HMR_3659No1)
   cholesterol [endoplasmic reticulum] + hexacosanoyl-CoA [endoplasmic reticulum] + 2.69e-08 prot_P35610 [extracellular] -> cholesterol-ester-hexacosa [endoplasmic reticulum] + CoA [endoplasmic reticulum]
   Genes: SOAT1

87. (No1) (HMR_3718No1)
   cholesterol-ester-hexacosa [endoplasmic reticulum] + H2O [endoplasmic reticulum] + 6.7022e-07 prot_P38571 [extracellular] -> cerotic acid [endoplasmic reticulum] + cholesterol [endoplasmic reticulum] + H+ [endoplasmic reticulum]
   Genes: LIPA

88. (No1) (HMR_3660No1)
   cholesterol [endoplasmic reticulum] + hexacosenoyl-CoA [endoplasmic reticulum] + 2.69e-08 prot_P35610 [extracellular] -> cholesterol-ester-hexecose [endoplasmic reticulum] + CoA [endoplasmic reticulum]
   Genes: SOAT1

89. (No1) (HMR_3719No1)
   cholesterol-ester-hexecose [endoplasmic reticulum] + H2O [endoplasmic reticulum] + 6.7022e-07 prot_P38571 [extracellular] -> cholesterol [endoplasmic reticulum] + H+ [endoplasmic reticulum] + ximenic acid [endoplasmic reticulum]
   Genes: LIPA

90. (No1) (HMR_3661No1)
   cholesterol [endoplasmic reticulum] + linolenoyl-CoA [endoplasmic reticulum] + 2.69e-08 prot_P35610 [extracellular] -> cholesterol-ester-linolen [endoplasmic reticulum] + CoA [endoplasmic reticulum]
   Genes: SOAT1

91. (No1) (HMR_3720No1)
   cholesterol-ester-linolen [endoplasmic reticulum] + H2O [endoplasmic reticulum] + 6.7022e-07 prot_P38571 [extracellular] -> cholesterol [endoplasmic reticulum] + H+ [endoplasmic reticulum] + linolenate [endoplasmic reticulum]
   Genes: LIPA

92. (No1) (HMR_3662No1)
   (6Z,9Z,12Z,15Z)-octadecatetraenoyl-CoA [endoplasmic reticulum] + cholesterol [endoplasmic reticulum] + 2.69e-08 prot_P35610 [extracellular] -> cholesterol-ester-6,9,12,15-octa [endoplasmic reticulum] + CoA [endoplasmic reticulum]
   Genes: SOAT1

93. (No1) (HMR_3721No1)
   cholesterol-ester-6,9,12,15-octa [endoplasmic reticulum] + H2O [endoplasmic reticulum] + 6.7022e-07 prot_P38571 [extracellular] -> cholesterol [endoplasmic reticulum] + H+ [endoplasmic reticulum] + stearidonic acid [endoplasmic reticulum]
   Genes: LIPA

94. (No1) (HMR_3663No1)
   (8Z,11Z,14Z,17Z)-eicosatetraenoyl-CoA [endoplasmic reticulum] + cholesterol [endoplasmic reticulum] + 2.69e-08 prot_P35610 [extracellular] -> cholesterol-ester-8,11,14,17-eico [endoplasmic reticulum] + CoA [endoplasmic reticulum]
   Genes: SOAT1

95. (No1) (HMR_3722No1)
   cholesterol-ester-8,11,14,17-eico [endoplasmic reticulum] + H2O [endoplasmic reticulum] + 6.7022e-07 prot_P38571 [extracellular] -> cholesterol [endoplasmic reticulum] + H+ [endoplasmic reticulum] + omega-3-arachidonic acid [endoplasmic reticulum]
   Genes: LIPA

96. (No1) (HMR_3664No1)
   (5Z,8Z,11Z,14Z,17Z)-eicosapentaenoyl-CoA [endoplasmic reticulum] + cholesterol [endoplasmic reticulum] + 2.69e-08 prot_P35610 [extracellular] -> cholesterol-ester-5,8,11,14,17-eico [endoplasmic reticulum] + CoA [endoplasmic reticulum]
   Genes: SOAT1

97. (No1) (HMR_3723No1)
   cholesterol-ester-5,8,11,14,17-eico [endoplasmic reticulum] + H2O [endoplasmic reticulum] + 6.7022e-07 prot_P38571 [extracellular] -> cholesterol [endoplasmic reticulum] + EPA [endoplasmic reticulum] + H+ [endoplasmic reticulum]
   Genes: LIPA

98. (No1) (HMR_3665No1)
   (7Z,10Z,13Z,16Z,19Z)-docosapentaenoyl-CoA [endoplasmic reticulum] + cholesterol [endoplasmic reticulum] + 2.69e-08 prot_P35610 [extracellular] -> cholesterol-ester-7,10,13,16,19-docosa [endoplasmic reticulum] + CoA [endoplasmic reticulum]
   Genes: SOAT1

99. (No1) (HMR_3724No1)
   cholesterol-ester-7,10,13,16,19-docosa [endoplasmic reticulum] + H2O [endoplasmic reticulum] + 6.7022e-07 prot_P38571 [extracellular] -> cholesterol [endoplasmic reticulum] + DPA [endoplasmic reticulum] + H+ [endoplasmic reticulum]
   Genes: LIPA

100. (No1) (HMR_3666No1)
   (9Z,12Z,15Z,18Z,21Z)-tetracosapentaenoyl-CoA [endoplasmic reticulum] + cholesterol [endoplasmic reticulum] + 2.69e-08 prot_P35610 [extracellular] -> cholesterol-ester-9,12,15,18,21-tetra [endoplasmic reticulum] + CoA [endoplasmic reticulum]
   Genes: SOAT1

101. (No1) (HMR_3725No1)
   cholesterol-ester-9,12,15,18,21-tetra [endoplasmic reticulum] + H2O [endoplasmic reticulum] + 6.7022e-07 prot_P38571 [extracellular] -> (9Z,12Z,15Z,18Z,21Z)-TPA [endoplasmic reticulum] + cholesterol [endoplasmic reticulum] + H+ [endoplasmic reticulum]
   Genes: LIPA

102. (No1) (HMR_3667No1)
   (6Z,9Z,12Z,15Z,18Z,21Z)-tetracosahexaenoyl-CoA [endoplasmic reticulum] + cholesterol [endoplasmic reticulum] + 2.69e-08 prot_P35610 [extracellular] -> cholesterol-ester-6,9,12,15,18,21-tetra [endoplasmic reticulum] + CoA [endoplasmic reticulum]
   Genes: SOAT1

103. (No1) (HMR_3726No1)
   cholesterol-ester-6,9,12,15,18,21-tetra [endoplasmic reticulum] + H2O [endoplasmic reticulum] + 6.7022e-07 prot_P38571 [extracellular] -> (6Z,9Z,12Z,15Z,18Z,21Z)-THA [endoplasmic reticulum] + cholesterol [endoplasmic reticulum] + H+ [endoplasmic reticulum]
   Genes: LIPA

104. (No1) (HMR_3668No1)
   (4Z,7Z,10Z,13Z,16Z,19Z)-docosahexaenoyl-CoA [endoplasmic reticulum] + cholesterol [endoplasmic reticulum] + 2.69e-08 prot_P35610 [extracellular] -> cholesterol-ester-4,7,10,13,16,19-doco [endoplasmic reticulum] + CoA [endoplasmic reticulum]
   Genes: SOAT1

105. (No1) (HMR_3727No1)
   cholesterol-ester-4,7,10,13,16,19-doco [endoplasmic reticulum] + H2O [endoplasmic reticulum] + 6.7022e-07 prot_P38571 [extracellular] -> cholesterol [endoplasmic reticulum] + DHA [endoplasmic reticulum] + H+ [endoplasmic reticulum]
   Genes: LIPA

106. (No1) (HMR_3669No1)
   (11Z,14Z,17Z)-eicosatrienoyl-CoA [endoplasmic reticulum] + cholesterol [endoplasmic reticulum] + 2.69e-08 prot_P35610 [extracellular] -> cholesterol-ester-11,14,17-eico [endoplasmic reticulum] + CoA [endoplasmic reticulum]
   Genes: SOAT1

107. (No1) (HMR_3728No1)
   cholesterol-ester-11,14,17-eico [endoplasmic reticulum] + H2O [endoplasmic reticulum] + 6.7022e-07 prot_P38571 [extracellular] -> (11Z,14Z,17Z)-eicosatrienoic acid [endoplasmic reticulum] + cholesterol [endoplasmic reticulum] + H+ [endoplasmic reticulum]
   Genes: LIPA

108. (No1) (HMR_3670No1)
   13,16,19-docosatrienoyl-CoA [endoplasmic reticulum] + cholesterol [endoplasmic reticulum] + 2.69e-08 prot_P35610 [extracellular] -> cholesterol-ester-13,16,19-doco [endoplasmic reticulum] + CoA [endoplasmic reticulum]
   Genes: SOAT1

109. (No1) (HMR_3729No1)
   cholesterol-ester-13,16,19-doco [endoplasmic reticulum] + H2O [endoplasmic reticulum] + 6.7022e-07 prot_P38571 [extracellular] -> 13,16,19-docosatrienoic acid [endoplasmic reticulum] + cholesterol [endoplasmic reticulum] + H+ [endoplasmic reticulum]
   Genes: LIPA

110. (No1) (HMR_3671No1)
   10,13,16,19-docosatetraenoyl-CoA [endoplasmic reticulum] + cholesterol [endoplasmic reticulum] + 2.69e-08 prot_P35610 [extracellular] -> cholesterol-ester-10,13,16,19-docosa [endoplasmic reticulum] + CoA [endoplasmic reticulum]
   Genes: SOAT1

111. (No1) (HMR_3672No1)
   12,15,18,21-tetracosatetraenoyl-CoA [endoplasmic reticulum] + cholesterol [endoplasmic reticulum] + 2.69e-08 prot_P35610 [extracellular] -> cholesterol-ester-12,15,18,21-tetracosa [endoplasmic reticulum] + CoA [endoplasmic reticulum]
   Genes: SOAT1

112. (No1) (HMR_3673No1)
   cholesterol [endoplasmic reticulum] + linoleoyl-CoA [endoplasmic reticulum] + 2.69e-08 prot_P35610 [extracellular] -> cholesterol-ester-lin [endoplasmic reticulum] + CoA [endoplasmic reticulum]
   Genes: SOAT1

113. (No1) (HMR_3732No1)
   cholesterol-ester-lin [endoplasmic reticulum] + H2O [endoplasmic reticulum] + 6.7022e-07 prot_P38571 [extracellular] -> cholesterol [endoplasmic reticulum] + H+ [endoplasmic reticulum] + linoleate [endoplasmic reticulum]
   Genes: LIPA

114. (No1) (HMR_3674No1)
   cholesterol [endoplasmic reticulum] + gamma-linolenoyl-CoA [endoplasmic reticulum] + 2.69e-08 prot_P35610 [extracellular] -> cholesterol-ester-gamma-lin [endoplasmic reticulum] + CoA [endoplasmic reticulum]
   Genes: SOAT1

115. (No1) (HMR_3733No1)
   cholesterol-ester-gamma-lin [endoplasmic reticulum] + H2O [endoplasmic reticulum] + 6.7022e-07 prot_P38571 [extracellular] -> cholesterol [endoplasmic reticulum] + gamma-linolenate [endoplasmic reticulum] + H+ [endoplasmic reticulum]
   Genes: LIPA

116. (No1) (HMR_3675No1)
   cholesterol [endoplasmic reticulum] + dihomo-gamma-linolenoyl-CoA [endoplasmic reticulum] + 2.69e-08 prot_P35610 [extracellular] -> cholesterol-ester-dihomo-gamma [endoplasmic reticulum] + CoA [endoplasmic reticulum]
   Genes: SOAT1

117. (No1) (HMR_3734No1)
   cholesterol-ester-dihomo-gamma [endoplasmic reticulum] + H2O [endoplasmic reticulum] + 6.7022e-07 prot_P38571 [extracellular] -> cholesterol [endoplasmic reticulum] + dihomo-gamma-linolenate [endoplasmic reticulum] + H+ [endoplasmic reticulum]
   Genes: LIPA

118. (No1) (HMR_3676No1)
   arachidonyl-CoA [endoplasmic reticulum] + cholesterol [endoplasmic reticulum] + 2.69e-08 prot_P35610 [extracellular] -> cholesterol-ester-arach [endoplasmic reticulum] + CoA [endoplasmic reticulum]
   Genes: SOAT1

119. (No1) (HMR_3735No1)
   cholesterol-ester-arach [endoplasmic reticulum] + H2O [endoplasmic reticulum] + 6.7022e-07 prot_P38571 [extracellular] -> arachidonate [endoplasmic reticulum] + cholesterol [endoplasmic reticulum] + H+ [endoplasmic reticulum]
   Genes: LIPA

120. (No1) (HMR_3677No1)
   (7Z,10Z,13Z,16Z)-docosatetraenoyl-CoA [endoplasmic reticulum] + cholesterol [endoplasmic reticulum] + 2.69e-08 prot_P35610 [extracellular] -> cholesterol-ester-7,10,13,16-docosa [endoplasmic reticulum] + CoA [endoplasmic reticulum]
   Genes: SOAT1

121. (No1) (HMR_3736No1)
   cholesterol-ester-7,10,13,16-docosa [endoplasmic reticulum] + H2O [endoplasmic reticulum] + 6.7022e-07 prot_P38571 [extracellular] -> adrenic acid [endoplasmic reticulum] + cholesterol [endoplasmic reticulum] + H+ [endoplasmic reticulum]
   Genes: LIPA

122. (No1) (HMR_3678No1)
   (9Z,12Z,15Z,18Z)-tetracosatetraenoyl-CoA [endoplasmic reticulum] + cholesterol [endoplasmic reticulum] + 2.69e-08 prot_P35610 [extracellular] -> cholesterol-ester-9,12,15,18-tetraco [endoplasmic reticulum] + CoA [endoplasmic reticulum]
   Genes: SOAT1

123. (No1) (HMR_3737No1)
   cholesterol-ester-9,12,15,18-tetraco [endoplasmic reticulum] + H2O [endoplasmic reticulum] + 6.7022e-07 prot_P38571 [extracellular] -> (9Z,12Z,15Z,18Z)-TTA [endoplasmic reticulum] + cholesterol [endoplasmic reticulum] + H+ [endoplasmic reticulum]
   Genes: LIPA

124. (No1) (HMR_3679No1)
   (6Z,9Z,12Z,15Z,18Z)-tetracosapentaenoyl-CoA [endoplasmic reticulum] + cholesterol [endoplasmic reticulum] + 2.69e-08 prot_P35610 [extracellular] -> cholesterol-ester-6,9,12,15,18-tetraco [endoplasmic reticulum] + CoA [endoplasmic reticulum]
   Genes: SOAT1

125. (No1) (HMR_3738No1)
   cholesterol-ester-6,9,12,15,18-tetraco [endoplasmic reticulum] + H2O [endoplasmic reticulum] + 6.7022e-07 prot_P38571 [extracellular] -> (6Z,9Z,12Z,15Z,18Z)-TPA [endoplasmic reticulum] + cholesterol [endoplasmic reticulum] + H+ [endoplasmic reticulum]
   Genes: LIPA

126. (No1) (HMR_3680No1)
   (4Z,7Z,10Z,13Z,16Z)-docosapentaenoyl-CoA [endoplasmic reticulum] + cholesterol [endoplasmic reticulum] + 2.69e-08 prot_P35610 [extracellular] -> cholesterol-ester-4,7,10,13,16-docosa [endoplasmic reticulum] + CoA [endoplasmic reticulum]
   Genes: SOAT1

127. (No1) (HMR_3739No1)
   cholesterol-ester-4,7,10,13,16-docosa [endoplasmic reticulum] + H2O [endoplasmic reticulum] + 6.7022e-07 prot_P38571 [extracellular] -> (4Z,7Z,10Z,13Z,16Z)-DPA [endoplasmic reticulum] + cholesterol [endoplasmic reticulum] + H+ [endoplasmic reticulum]
   Genes: LIPA

128. (No1) (HMR_3681No1)
   (11Z,14Z)-eicosadienoyl-CoA [endoplasmic reticulum] + cholesterol [endoplasmic reticulum] + 2.69e-08 prot_P35610 [extracellular] -> cholesterol-ester-11,14-eicosa [endoplasmic reticulum] + CoA [endoplasmic reticulum]
   Genes: SOAT1

129. (No1) (HMR_3740No1)
   cholesterol-ester-11,14-eicosa [endoplasmic reticulum] + H2O [endoplasmic reticulum] + 6.7022e-07 prot_P38571 [extracellular] -> (11Z,14Z)-eicosadienoic acid [endoplasmic reticulum] + cholesterol [endoplasmic reticulum] + H+ [endoplasmic reticulum]
   Genes: LIPA

130. (No1) (HMR_3682No1)
   (13Z,16Z)-docosadienoyl-CoA [endoplasmic reticulum] + cholesterol [endoplasmic reticulum] + 2.69e-08 prot_P35610 [extracellular] -> cholesterol-ester-13,16-docosa [endoplasmic reticulum] + CoA [endoplasmic reticulum]
   Genes: SOAT1

131. (No1) (HMR_3741No1)
   cholesterol-ester-13,16-docosa [endoplasmic reticulum] + H2O [endoplasmic reticulum] + 6.7022e-07 prot_P38571 [extracellular] -> (13Z,16Z)-docosadienoic acid [endoplasmic reticulum] + cholesterol [endoplasmic reticulum] + H+ [endoplasmic reticulum]
   Genes: LIPA

132. (No1) (HMR_3683No1)
   10,13,16-docosatrienoyl-CoA [endoplasmic reticulum] + cholesterol [endoplasmic reticulum] + 2.69e-08 prot_P35610 [extracellular] -> cholesterol-ester-10,13,16-docosa [endoplasmic reticulum] + CoA [endoplasmic reticulum]
   Genes: SOAT1

Genes: LIPA, SOAT1